Lactobacillus sakei strain WiKim0063 (Tjmoutinho/Lactobacillus): Glutathione metabolism
Organism: Latilactobacillus sakei
4 reactions and 4 genes.
The model file names no subsystems; reactions are grouped by the subsystem or pathway that their identifiers have in BiGG, VMH, KEGG or MetaCyc, so a group may be only a fragment of its pathway.

1. L-cysteinylglycine dipeptidase (rxn00650_c), EC 3.4.11.1, 3.4.11.2, 3.4.11.23
   H2O + Cys-Gly <=> Glycine + L-Cysteine  (cytosol)
   Genes: 1599__SBML_DOT7SBML_DOT__peg_._1134 or 1599__SBML_DOT7SBML_DOT__peg_._1478

2. L-Glutamate:L-cysteine gamma-ligase (ADP-forming) (rxn00646_c), EC 6.3.2.2
   ATP + L-Glutamate + L-Cysteine => ADP + Phosphate + H+ + gamma-Glutamylcysteine  (cytosol)
   Genes: 1599__SBML_DOT7SBML_DOT__peg_._452

3. glutathione gamma-glutamylaminopeptidase (rxn00350_c), EC 2.3.2.2, 3.4.19.13
   L-Glutamate + Cys-Gly => H2O + GSH  (cytosol)

4. Thiosulfate:thiol sulfurtransferase (rxn06060_c), EC 2.8.1.3
   2 GSH + H2S2O3 <=> H+ + Sulfite + Oxidized glutathione + H2S  (cytosol)
   Genes: 1599__SBML_DOT7SBML_DOT__peg_._354

Genes: 1599__SBML_DOT7SBML_DOT__peg_._452, 1599__SBML_DOT7SBML_DOT__peg_._1134, 1599__SBML_DOT7SBML_DOT__peg_._1478, 1599__SBML_DOT7SBML_DOT__peg_._354